EcuniculiEC1 (maureencarey/paradigm), a genome-scale metabolic model of an organism or community that the file does not name: subsystems with one or two reactions
The model file names no subsystems; reactions are grouped by the subsystem or pathway that their identifiers have in BiGG, VMH, KEGG or MetaCyc, so a group may be only a fragment of its pathway.

1. Nucleoside-triphosphatase (ATP), EC 3.6.3.29, 3.6.3.7, 3.6.3.27, 3.6.3.50, 3.6.3.23, 3.6.3.12, 3.6.3.15, 3.6.4.4, 3.6.3.2, 3.6.3.18, 3.6.3.21, 3.6.3.36, 3.6.3.6, 3.6.4.12, 3.6.3.42, 3.6.3.17, 3.6.4.9, 3.6.4.3, 3.6.3.54, 3.6.3.35, 3.6.3.24, 3.6.4.8, 3.6.3.26, 3.6.4.10, 3.6.3.49, 3.6.1.15, 3.6.3.20, 3.6.3.25, 3.6.3.32, 3.6.3.43, 3.6.3.5, 3.6.3.30, 3.6.1.5, 3.6.3.22, 3.6.3.11, 3.6.3.46, 3.6.1.3, 3.6.3.41, 3.6.3.47, 3.6.1.8, 3.6.3.16, 3.6.3.53, 3.6.3.1, 3.6.4.5, 3.6.3.37, 3.6.3.34, 3.6.3.48, 3.6.3.44, 3.6.4.2, 3.6.3.4, 3.6.4.1, 3.6.3.28, 3.6.3.3, 3.6.3.51, 3.6.3.19, 3.6.4.13, 3.6.3.33, 3.6.3.39, 3.6.4.11, 3.6.3.14, 3.6.4.7, 3.6.3.9, 3.6.3.40, 3.6.4.6, 3.6.3.52, 3.6.3.10, 3.6.3.31, 3.6.3.8, 3.6.3.38
   ATP + H2O -> ADP + H+ + Phosphate  (cytoplasm)
   Genes: AEWD_011090-t26_1-p1 or AEWD_030460-t26_1-p1 or AEWD_110520-t26_1-p1
2. ATP maintenance requirement, EC 3.6.3.29, 3.6.3.7, 3.6.3.27, 3.6.3.50, 3.6.3.23, 3.6.3.12, 3.6.3.15, 3.6.4.4, 3.6.3.2, 3.6.3.18, 3.6.3.21, 3.6.3.36, 3.6.3.6, 3.6.4.12, 3.6.3.42, 3.6.3.17, 3.6.4.9, 3.6.4.3, 3.6.3.54, 3.6.3.35, 3.6.3.24, 3.6.4.8, 3.6.3.26, 3.6.4.10, 3.6.3.49, 3.6.1.15, 3.6.3.20, 3.6.3.25, 3.6.3.32, 3.6.3.43, 3.6.3.5, 3.6.3.30, 3.6.1.5, 3.6.3.22, 3.6.3.11, 3.6.3.46, 3.6.1.3, 3.6.3.41, 3.6.3.47, 3.6.1.8, 3.6.3.16, 3.6.3.53, 3.6.3.1, 3.6.4.5, 3.6.3.37, 3.6.3.34, 3.6.3.48, 3.6.3.44, 3.6.4.2, 3.6.3.4, 3.6.4.1, 3.6.3.28, 3.6.3.3, 3.6.3.51, 3.6.3.19, 3.6.4.13, 3.6.3.33, 3.6.3.39, 3.6.4.11, 3.6.3.14, 3.6.4.7, 3.6.3.9, 3.6.3.40, 3.6.4.6, 3.6.3.52, 3.6.3.10, 3.6.3.31, 3.6.3.8, 3.6.3.38
   ATP + H2O -> ADP + H+ + Phosphate  (cytoplasm)
Subsystem: Biomass and maintenance functions

1. N acetylglucosamine 6 phosphate synthase, EC 2.3.1.4
   Acetyl-CoA + D-Glucosamine 6-phosphate -> N-Acetyl-D-glucosamine 6-phosphate + Coenzyme A + H+  (cytoplasm)
   Genes: AEWD_071750-t26_1-p1
2. Phosphoacetylglucosamine mutase, EC 5.4.2.3
   N-Acetyl-D-glucosamine 6-phosphate -> N-Acetyl-D-glucosamine 1-phosphate  (cytoplasm)
   Genes: AEWD_010480-t26_1-p1
Subsystem: Aminosugars metabolism

1. Hydroxymethylglutaryl CoA reductase, EC 1.1.1.34
   Coenzyme A + R Mevalonate + 2 Nicotinamide adenine dinucleotide phosphate -> 2 H+ + Hydroxymethylglutaryl CoA + 2 Nicotinamide adenine dinucleotide phosphate - reduced  (cytoplasm)
   Genes: AEWD_101670-t26_1-p1
2. Diphosphomevalonate decarboxylase, EC 4.1.1.33
   R 5 Diphosphomevalonate + ATP -> ADP + CO2 + Isopentenyl diphosphate + Phosphate  (cytoplasm)
   Genes: AEWD_060440-t26_1-p1
Subsystem: Sterol Biosynthesis

1. Glycerol-3-phosphate cytidylyltransferase, EC 2.7.7.39
   CTP + Glycerol 3-phosphate + H+ -> CDPglycerol + Diphosphate  (cytoplasm)
   Genes: AEWD_101540-t26_1-p1 or AEWD_110860-t26_1-p1
Subsystem: Teichoic acid biosynthesis

1. Pyruvate dehydrogenase (lipoamide), EC 1.2.4.1
   H+ + Lipoamide + Pyruvate -> S-Acetyldihydrolipoamide + CO2  (cytoplasm)
   Genes: AEWD_041120-t26_1-p1
Subsystem: Gluconeogenesis

1. L-arginine transport via ABC system, EC 3.6.3.21
   L-Arginine [extracellular] + ATP [cytoplasm] + H2O [cytoplasm] -> ADP [cytoplasm] + L-Arginine [cytoplasm] + H+ [cytoplasm] + Phosphate [cytoplasm]
   Genes: AEWD_101460-t26_1-p1
2. L-lysine transport via ABC system, EC 3.6.3.21
   ATP [cytoplasm] + H2O [cytoplasm] + L-Lysine [extracellular] -> ADP [cytoplasm] + H+ [cytoplasm] + L-Lysine [cytoplasm] + Phosphate [cytoplasm]
Subsystem: ATP-driven transport

1. Cytochrome P-450 reductase, cytosol, EC 1.6.2.4
   Oxidized flavoprotein (cytochrome P-450) + H+ + Nicotinamide adenine dinucleotide phosphate - reduced -> Reduced flavoprotein (cytochrome P-450) + Nicotinamide adenine dinucleotide phosphate  (cytoplasm)
   Genes: AEWD_050170-t26_1-p1
Subsystem: Drug metabolism - other enzymes

1. 3-oxoadipyl-CoA thiolase, EC 2.3.1.174, 2.3.1.16
   Coenzyme A + 3-Oxoadipyl-CoA -> Acetyl-CoA + Succinyl-CoA  (cytoplasm)
   Genes: AEWD_060900-t26_1-p1
Subsystem: Benzoate degradation

1. Superoxide dismutase, EC 1.15.1.1
   2 H+ + 2 Superoxide anion -> Hydrogen peroxide + O2  (cytoplasm)
   Genes: AEWD_111070-t26_1-p1
Subsystem: ROS Detoxification

1. Hydrogen peroxide reductase (thioredoxin), EC 1.11.1.16
   Hydrogen peroxide + Reduced thioredoxin -> 2 H2O + Oxidized thioredoxin  (cytoplasm)
   Genes: AEWD_031130-t26_1-p1
Subsystem: Cofactor and Prosthetic Group Metabolism

1. Arabinose reductase, EC 1.1.1.2, 1.1.1.21
   L-Arabinose + H+ + Nicotinamide adenine dinucleotide phosphate - reduced -> L Arabinitol + Nicotinamide adenine dinucleotide phosphate  (cytoplasm)
   Genes: AEWD_010810-t26_1-p1
Subsystem: Pentose and glucuronate interconversions

1. 2 5 diamino 6 ribitylamino 4 3H  pyrimidinone 5  phosphate deaminase
   2 5 diamino 6 ribitylamino 4 3H pyrimidinone 5 phosphate + H2O + H+ -> 5-Amino-6-(5'-phosphoribitylamino)uracil + Ammonium  (cytoplasm)
   Genes: AEWD_050660-t26_1-p1
Subsystem: Riboflavin metabolism

1. Fatty acid  CoA ligase  octadecynoate
   ATP + Coenzyme A + Octadecadienoate n C182 -> AMP + Octadecynoyl CoA n C182CoA + Diphosphate  (cytoplasm)
   Genes: AEWD_100810-t26_1-p1
2. KATp, EC 2.3.1.16
   3-Oxoacyl-CoA [peroxisome/glyoxysome] + Coenzyme A [cytoplasm] -> Acetyl-CoA [cytoplasm] + Acyl-CoA [peroxisome/glyoxysome]
   Genes: AEWD_060900-t26_1-p1
Subsystem: Fatty acid biosynthesis

1. Farnesyltranstransferase, EC 2.5.1.29
   Farnesyl diphosphate + Isopentenyl diphosphate -> Geranylgeranyl diphosphate + Diphosphate  (cytoplasm)
   Genes: AEWD_091950-t26_1-p1
2. Hydroxymethylglutaryl CoA synthase, EC 2.3.3.10
   Coenzyme A + H+ + Hydroxymethylglutaryl CoA -> Acetoacetyl-CoA + Acetyl-CoA + H2O  (cytoplasm)
   Genes: AEWD_100420-t26_1-p1
Subsystem: Cholesterol metabolism

1. Xylose reductase, EC 1.1.1.307, 1.1.1.21
   H+ + Nicotinamide adenine dinucleotide phosphate - reduced + D-Xylose -> Nicotinamide adenine dinucleotide phosphate + Xylitol  (cytoplasm)
   Genes: AEWD_010810-t26_1-p1
Subsystem: Xylose Metabolism

1. L-glutamine:D-fructose-6-phosphate isomerase (deaminating), EC 2.6.1.16
   Beta-D-Fructose 6-phosphate + L-Glutamine -> D-Glucosamine 6-phosphate + L-Glutamate  (cytoplasm)
   Genes: AEWD_071260-t26_1-p1
Subsystem: Amino sugar and nucleotide sugar metabolism

1. Sulfite reductase  NADPH2, EC 1.8.1.2
   3 H2O + Hydrogen sulfide + 3 Nicotinamide adenine dinucleotide phosphate -> 4 H+ + 3 Nicotinamide adenine dinucleotide phosphate - reduced + Sulfite  (cytoplasm)
   Genes: AEWD_050170-t26_1-p1
Subsystem: Phosphate and sulfur

1. L-allo-threonine dehydrogenase, EC 1.1.1.381
   L-Allo-threonine + Nicotinamide adenine dinucleotide phosphate -> L-2-Amino-3-oxobutanoate + H+ + Nicotinamide adenine dinucleotide phosphate - reduced  (cytoplasm)
   Genes: AEWD_081140-t26_1-p1
Subsystem: Threonine and Lysine Metabolism

1. Aldehyde dehydrogenase  2 methylbutanol  NADP, EC 1.1.1.2, 1.1.1.21
   2 methylbutyraldehyde + H+ + Nicotinamide adenine dinucleotide phosphate - reduced -> 2 methyl 1 butanol + Nicotinamide adenine dinucleotide phosphate  (cytoplasm)
   Genes: AEWD_010810-t26_1-p1
Subsystem: Complex Alcohol Metabolism

1. Diphthine synthase, EC 2.1.1.98
   S-Adenosyl-L-methionine + 2 3 Carboxy 3 aminopropyl L histidine -> S-Adenosyl-L-homocysteine + 2 3 Carboxy 3 methylammonio propyl L histidine + H+  (cytoplasm)
   Genes: AEWD_111430-t26_1-p1
2. O succinylhomoserine lyase  H2S, EC 2.5.1.48, 2.5.1.-
   Hydrogen sulfide + O-Succinyl-L-homoserine -> L-Homocysteine + Succinate  (cytoplasm)
Subsystem: Methionine Metabolism

1. Glycylpeptide N tetradecanoyltransferase, EC 2.3.1.97
   Glycylpeptide + Tetradecanoyl-CoA (n-C14:0CoA) -> Coenzyme A + N Tetradecanoylglycylpeptide  (cytoplasm)
   Genes: AEWD_031290-t26_1-p1
2. G glutamyltransferase, EC 2.3.2.2
   L-Alanine + Reduced glutathione -> Cys Gly + 5 L Glutamyl L alanine  (cytoplasm)
   Genes: AEWD_051240-t26_1-p1
Subsystem: Other Amino Acid Metabolism

1. Phospholipase B  phosphatidylcholine   yeast specific
   H2O + 0.005 Phosphatidylcholine yeast specific -> 0.02 Decanoate (n-C10:0) + 0.06 Dodecanoate (n-C12:0) + 0.5 Sn-Glycero-3-phosphocholine + H+ + 0.27 Hexadecanoate (n-C16:0) + 0.17 Hexadecenoate (n-C16:1) + 0.05 Octadecanoate (n-C18:0) + 0.24 Octadecenoate (n-C18:1) + 0.09 Octadecadienoate n C182 + 0.1 Tetradecanoate (n-C14:0)  (cytoplasm)
   Genes: AEWD_050020-t26_1-p1
2. Phospholipase D  yeast specific
   H2O + 0.01 Phosphatidylcholine yeast specific -> Choline + H+ + 0.01 Phosphatidate yeast specific  (cytoplasm)
   Genes: AEWD_111170-t26_1-p1
Subsystem: Phospholipid Metabolism

1. Undecaprenyl-diphosphate synthase
   All trans Decaprenyl diphosphate + Isopentenyl diphosphate -> Diphosphate + Undecaprenyl diphosphate  (cytoplasm)
   Genes: AEWD_091950-t26_1-p1
2. UDPDPS2
   (E,E,E,E,E,E,E,Z,Z) Decaprenyl diphosphate + Isopentenyl diphosphate -> Diphosphate + Undecaprenyl diphosphate  (cytoplasm)
   Genes: AEWD_091950-t26_1-p1
Subsystem: Polyprenyl Metabolism

1. HBZOPT6
   4-Hydroxybenzoate + All-trans-Octaprenyl diphosphate (5 repeating units) -> 3 Hexaprenyl 4 hydroxybenzoate + Diphosphate  (cytoplasm)
   Genes: AEWD_081290-t26_1-p1
2. OHPHM6n
   2-Octaprenyl-6-hydroxyphenol (5 repeating units) + S-Adenosyl-L-methionine -> 2-Octaprenyl-6-methoxyphenol (5 repeating units) + S-Adenosyl-L-homocysteine + H+  (cytoplasm)
   Genes: AEWD_040380-t26_1-p1
Subsystem: Quinone Biosynthesis

1. NTRARz
   Nitrate + Reduced thioredoxin -> H2O + Nitrite + Oxidized thioredoxin  (cytoplasm)
   Genes: AEWD_031130-t26_1-p1
Subsystem: Nitrite metabolism

1. Aminopeptidase (pro-gly)
   H2O + L-Prolinylglycine -> Glycine + L-Proline  (cytoplasm)
   Genes: AEWD_101720-t26_1-p1
2. Deoxyhypusine synthase  cytosolicmitochondrial
   H2O [cytoplasm] + Ubiquinone 6 [mitochondrion] + Spermidine [cytoplasm] -> 1 3 Diaminopropane [cytoplasm] + 4-Aminobutanal [cytoplasm] + Ubiquinol 6 [mitochondrion]
   Genes: AEWD_090940-t26_1-p1
Subsystem: Arginine and proline metabolism

1. Inorganic diphosphatase, EC 3.6.1.1
   H2O + Diphosphate -> H+ + 2 Phosphate  (cytoplasm)
   Genes: AEWD_100240-t26_1-p1
Subsystem: Anaplerotic Reactions

1. Pseudouridylate synthase
   2 H+ + Alpha-D-Ribose 5-phosphate + Uracil -> H2O + Pseudouridine 5 phosphate C9H11N2O9P  (cytoplasm)
   Genes: AEWD_050660-t26_1-p1
Subsystem: Translation

1. Glycerol-3-phosphate dehydrogenase (FAD), EC 1.1.99.5, 1.1.5.3
   Flavin adenine dinucleotide oxidized + Glycerol 3-phosphate -> Dihydroxyacetone phosphate + Flavin adenine dinucleotide reduced  (cytoplasm)
   Genes: AEWD_100790-t26_1-p1
2. Ribulose-bisphosphate carboxylase, EC 4.1.1.39
   CO2 + H2O + D-Ribulose 1,5-bisphosphate -> 2 3-Phospho-D-glycerate + 2 H+  (cytoplasm)
Subsystem: Central Metabolism

1. Oxopimelylcoa:glutarylcoa acyltransferase, EC 2.3.1.16
   3-Oxopimeloyl-CoA + Coenzyme A -> Acetyl-CoA + Glutaryl-CoA mitochondria + 5 H+  (cytoplasm)
   Genes: AEWD_060900-t26_1-p1
Subsystem: Aromatic Compound degradation

1. Dolichyl-phosphate beta-D-mannosyltransferase
   Dolichol phosphate C15H27O4P + GDP-D-mannose -> Dolichyl phosphate D mannose + GDP  (cytoplasm)
   Genes: AEWD_041020-t26_1-p1
2. Trans,trans,cis-geranylgeranyl diphosphate synthase, EC 2.5.1.-
   Farnesyl diphosphate + Isopentenyl diphosphate -> Diphosphate + Trans,trans,cis-Geranylgeranyl diphosphate  (cytoplasm)
   Genes: AEWD_091950-t26_1-p1
Subsystem: N-Glycan biosynthesis

1. Acetoin dehydrogenase
   R Acetoin + Coenzyme A + Nicotinamide adenine dinucleotide -> Acetaldehyde + Acetyl-CoA + H+ + Nicotinamide adenine dinucleotide - reduced  (cytoplasm)
   Genes: AEWD_031310-t26_1-p1 or AEWD_091090-t26_1-p1
Subsystem: Alternate Carbon, Butanediol Metabolism

1. Gamma glutamyltransferase, EC 3.4.19.13
   Reduced glutathione + H2O -> Cys Gly + L-Glutamate  (extracellular)
   Genes: AEWD_051240-t26_1-p1
2. Tryptophanase  L cysteine, EC 4.4.1.1, 4.4.1.28, 4.4.1.8
   L-Cysteine + H2O -> Hydrogen sulfide + H+ + Ammonium + Pyruvate  (cytoplasm)
Subsystem: Amino acids and related molecules

1. CDP-diacylglycerol synthase (18:1(9Z)/16:0)
   CTP + H+ + 1-(9Z)-octadecenoyl,2-hexadecanoyl-sn-glycerol 3-phosphate -> CDP-1-(11Z)-octadecenoyl,2-hexadecanoyl-sn-glycerol + Diphosphate  (cytoplasm)
Subsystem: Phosphoglycerolipid metabolism

1. CYTBD2
   2 H+ [cytoplasm] + Menaquinol 8 [cytoplasm] + 0.5 O2 [cytoplasm] -> H2O [cytoplasm] + 2 H+ [extracellular] + Menaquinone 8 [cytoplasm]
Subsystem: Redox Metabolism

1. (FeFe)-hydrogenase, cytoplasm, EC 1.12.7.2, 1.12.99.-
   2 Reduced ferredoxin -> 2 Oxidized ferredoxin + Hydrogen + 2 H+  (cytoplasm)
Subsystem: Pyruvate metabolism;Glyoxylate metabolism

1. Selenite:ferredoxin oxidoreductase, cytosol, EC 1.8.7.1
   6 Reduced ferredoxin + Selenite -> 6 Oxidized ferredoxin + 3 H2O + 6 H+ + Selenide  (cytoplasm)
Subsystem: Selenoamino acid metabolism

1. Ornithine transport via ABC system, EC 3.6.3.21
   ATP [cytoplasm] + H2O [cytoplasm] + Ornithine [extracellular] -> ADP [cytoplasm] + H+ [cytoplasm] + Ornithine [cytoplasm] + Phosphate [cytoplasm]
Subsystem: ORN transport

1. Acetolactate synthase (step 1)
   H+ + Pyruvate + Thiamine diphosphate -> 2-(alpha-Hydroxyethyl)thiamine diphosphate + CO2  (cytoplasm)
Subsystem: Glycolysis/Gluconeogensis/Butanoate metabolism

1. Murein L,D-endopeptidase (murein3px3p) (periplasm)
   H2O [extracellular] + Two disacharide linked murein units, tripeptide crosslinked tripeptide (A2pm->A2pm) (middle of chain) [periplasm] -> Two linked disacharide tripeptide murein units (uncrosslinked, middle of chain) [periplasm]
   Genes: AEWD_060700-t26_1-p1
2. Murein L,D-endopeptidase (murein5px3p) (periplasm)
   H2O + Two disacharide linked murein units, pentapeptide corsslinked tripeptide (A2pm->A2pm) (middle of chain) -> Two linked disacharide pentapeptide and tripeptide murein units (uncrosslinked, middle of chain)  (extracellular)
   Genes: AEWD_060700-t26_1-p1
Subsystem: Murein Recycling

1. Pyruvate dehydrogenase (lipoamide), chloroplast irreversible, EC 1.2.4.1
   2-(alpha-Hydroxyethyl)thiamine diphosphate + Lipoamide -> S-Acetyldihydrolipoamide + Thiamine diphosphate  (cytoplasm)
   Genes: AEWD_091090-t26_1-p1
Subsystem: Glycolysis / Gluconeogenesis;Alanine and aspartate metabolism

1. Heme O monooxygenase  mitochondrial
   Heme O C49H56FeN4O5 + Nicotinamide adenine dinucleotide - reduced + O2 -> H2O + Heme A C49H55FeN4O6 + Nicotinamide adenine dinucleotide  (cytoplasm)
   Genes: AEWD_070560-t26_1-p1
Subsystem: Porphyrin and chlorophyll metabolism

1. Tungstate transport via ABC system (periplasm), EC 3.6.3.55
   ATP [cytoplasm] + H2O [cytoplasm] + Tungstate [extracellular] -> ADP [cytoplasm] + H+ [cytoplasm] + Phosphate [cytoplasm] + Tungstate [cytoplasm]
   Genes: AEWD_101460-t26_1-p1
2. Copper (Cu +1) ABC transporter (periplasm), EC 3.6.3.54
   ATP [cytoplasm] + Cu+ [cytoplasm] + H2O [cytoplasm] -> ADP [cytoplasm] + Cu+ [extracellular] + H+ [cytoplasm] + Phosphate [cytoplasm]
   Genes: AEWD_071500-t26_1-p1
Subsystem: Inorganic Ion Transport and Metabolism

1. Transketolase 2, EC 2.2.1.1
   D-Erythrose 4-phosphate + D-Xylulose 5-phosphate -> Beta-D-Fructose 6-phosphate + Glyceraldehyde 3-phosphate  (cytoplasm)
   Genes: AEWD_060060-t26_1-p1
Subsystem: Pentose phosphate pathway;Carbon fixation

1. Phosphoglycerate kinase, chloroplast, EC 2.7.2.3
   3-Phospho-D-glyceroyl phosphate + ADP -> 3-Phospho-D-glycerate + ATP  (cytoplasm)
   Genes: AEWD_050260-t26_1-p1
Subsystem: Glycolysis / Gluconeogenesis;Carbon fixation

1. Sedoheptulose 1,7-bisphosphate D-glyceraldehyde-3-phosphate-lyase, EC 4.1.2.13
   Dihydroxyacetone phosphate + D-Erythrose 4-phosphate -> Sedoheptulose 1,7-bisphosphate  (cytoplasm)
   Genes: AEWD_010060-t26_1-p1
Subsystem: Carbon fixation

1. Phosphoribulokinase, EC 2.7.1.19
   ATP + D-Ribulose 5-phosphate -> ADP + H+ + D-Ribulose 1,5-bisphosphate  (cytoplasm)
Subsystem: Calvin cycle/Pentose phosphate pathway

1. Glycine cleavage system, cytosol, EC 1.4.4.2, 2.1.2.10, 1.8.1.4
   CO2 + 5,10-Methylenetetrahydrofolate + Nicotinamide adenine dinucleotide - reduced + Ammonium -> Glycine + Nicotinamide adenine dinucleotide + 5,6,7,8-Tetrahydrofolate  (cytoplasm)
Subsystem: Nitrogen metabolism

1. Pyridoxamine-pyruvic transaminase
   Pyridoxamine + Pyruvate -> L-Alanine + Pyridoxal  (cytoplasm)
Subsystem: Vitamin B6 metabolism

1. HCO3 equilibration reaction, EC 4.2.1.1
   CO2 + H2O -> H+ + Bicarbonate  (cytoplasm)
Subsystem: Butanoate metabolism

1. Pyridoxal oxidase, EC 1.4.3.5
   2 H2O + Ammonium + 0.5 O2 + Pyridoxal -> 2 Hydrogen peroxide + Pyridoxamine  (cytoplasm)
Subsystem: Pyridoxine Metabolism

1. HMR 3951
   Sodium [cytoplasm] + Sulfite [cytoplasm] -> Sodium [extracellular] + Sulfite [extracellular]
Subsystem: Secondary transporters

1. Citrate synthase, EC 2.3.3.16, 2.3.3.3, 2.3.3.1
   Acetyl-CoA + H2O + Oxaloacetate -> Citrate + Coenzyme A + H+  (cytoplasm)
Subsystem: Citric Acid Cycle

1. Pyruvate carboxylase, EC 6.4.1.1
   ATP + Bicarbonate + Pyruvate -> ADP + H+ + Oxaloacetate + Phosphate  (cytoplasm)
Subsystem: TCA cycle

1. FORAMD, EC 3.5.1.49
   Formamide + H2O -> Formate + Ammonium  (cytoplasm)
Subsystem: Carbohydrates and related molecules

1. Formate dehydrogenase, EC 1.2.1.2
   Formate + Nicotinamide adenine dinucleotide -> CO2 + Nicotinamide adenine dinucleotide - reduced  (cytoplasm)
Subsystem: Methane metabolism

1. Histidine degradation to glu l
   3 H2O + L-Histidine -> Formamide + L-Glutamate + Ammonium  (cytoplasm)
Subsystem: Amino acid metabolism: Histidine metabolism